Citric Acid Cycle in Escherichia coli (genome 562.13747)
Subsystem of BiGGr 562_13747, a genome-scale metabolic model of Escherichia coli (genome 562.13747). It holds 12 reactions and 21 genes.
The model file names no subsystems; reactions are grouped by the subsystem or pathway that their identifiers have in BiGG, VMH, KEGG or MetaCyc, so a group may be only a fragment of its pathway.

1. fumarate reductase, EC 1.3.99.1
   2-demethylmenaquinol-8 + fumarate(2-) => 2-demethylmenaquinone-8 + succinate(2-)  (cytosol)
   Genes: DBMFNDLI_01055 and DBMFNDLI_01056 and DBMFNDLI_01054 and DBMFNDLI_01053

2. succinyl-CoA synthetase (ADP-forming), EC 6.2.1.5
   ATP(4-) + coenzyme A(4-) + succinate(2-) <=> ADP(3-) + phosphate + succinyl-CoA(5-)  (cytosol)
   Genes: DBMFNDLI_00077 and DBMFNDLI_00078

3. fumarase, EC 4.2.1.2
   fumarate(2-) + H2O <=> (S)-malate(2-)  (cytosol)
   Genes: DBMFNDLI_03305 or DBMFNDLI_01158 or DBMFNDLI_03306

4. Malate dehydrogenase (menaquinone 8 as acceptor)
   (S)-malate(2-) + menaquinone-8 => menaquinol-8 + oxaloacetate(2-)  (cytosol)
   Genes: DBMFNDLI_03883

5. fumarate reductase
   fumarate(2-) + menaquinol-8 => menaquinone-8 + succinate(2-)  (cytosol)
   Genes: DBMFNDLI_01055 and DBMFNDLI_01056 and DBMFNDLI_01054 and DBMFNDLI_01053

6. citrate synthase, EC 2.3.3.1, 2.3.3.16, 2.3.3.3
   acetyl-CoA(4-) + H2O + oxaloacetate(2-) => citrate(3-) + coenzyme A(4-) + hydron  (cytosol)
   Genes: DBMFNDLI_00086

7. Citrate lyase, EC 4.1.3.6
   citrate(3-) => acetate + oxaloacetate(2-)  (cytosol)
   Genes: DBMFNDLI_00191 and DBMFNDLI_00188 and DBMFNDLI_00189 and DBMFNDLI_00190

8. 2-Oxogluterate dehydrogenase, EC 1.2.1.52, 1.2.4.2, 1.8.1.4
   2-oxoglutarate(2-) + coenzyme A(4-) + NAD(1-) => CO2 + NADH(2-) + succinyl-CoA(5-)  (cytosol)
   Genes: DBMFNDLI_00079 and DBMFNDLI_00702 and DBMFNDLI_00080

9. Malate dehydrogenase (ubiquinone 8 as acceptor)
   (S)-malate(2-) + ubiquinone-8 => oxaloacetate(2-) + ubiquinol-8  (cytosol)
   Genes: DBMFNDLI_03883

10. malate oxidase, EC 1.1.5.4
   (S)-malate(2-) + dioxygen => hydrogen peroxide + oxaloacetate(2-)  (cytosol)

11. aconitase (half-reaction B, Isocitrate hydro-lyase), EC 4.2.1.3
   cis-aconitate(3-) + H2O <=> isocitrate(3-)  (cytosol)
   Genes: DBMFNDLI_00700 or DBMFNDLI_04878

12. isocitrate dehydrogenase (NADP), EC 1.1.1.42
   isocitrate(3-) + NADP(3-) <=> 2-oxoglutarate(2-) + CO2 + NADPH(4-)  (cytosol)
   Genes: DBMFNDLI_04743